Arginine and proline metabolism in Parabacteroides johnsonii DSM 18315
Subsystem of AGORA2 Parabacteroides johnsonii DSM 18315, a genome-scale metabolic model of Parabacteroides johnsonii DSM 18315, version 2.01. It holds 21 reactions and 18 genes.
Reactions are grouped by the subsystem they have in other AGORA2 strains.

reaction | equation | compartment | EC | gene rule | PMID
5DOAN: 5-deoxyadenosine nuclosidase | 5-Deoxyadenosine + H2O -> 5-deoxyribose + Adenine | cytoplasm | - | - | -
ACOCT: N-acetylornithine carbamoyltransferase | N(2)-acetyl-L-ornithine + Carbamoyl phosphate -> N-Acetyl-L-citrulline + phosphate | cytoplasm | 2.1.3.9 | 537006.5.peg.3237 | -
ACOTA: acetylornithine transaminase | N(2)-acetyl-L-ornithine + 2-Oxoglutarate <-> 2-acetamido-5-oxopentanoate + L-glutamate | cytoplasm | 2.6.1.11 | 537006.5.3221_7.peg | -
GLU5K: glutamate 5-kinase | ATP + L-glutamate -> ADP + L-Glutamate 5-phosphate | cytoplasm | 2.7.2.11 | 537006.5.3234.peg | -
G5SDr: Glutamate-5-semialdehyde dehydrogenase, reversible | L-Glutamate 5-phosphate + H+ + NADPH <-> L-Glutamate 5-semialdehyde + NADP+ + phosphate | cytoplasm | 1.2.1.41 | 537006.5.3236.peg | -
ORNTAC: ornithine transacetylase | N(2)-acetyl-L-ornithine + L-glutamate <-> N-acetyl-L-glutamate(2-) + Ornithine | cytoplasm | 2.3.1.35 | 537006.5.362_17.peg | -
ACGK: acetylglutamate kinase | N-acetyl-L-glutamate(2-) + ATP -> N-acetyl-L-gamma-glutamyl phosphate(3-) + ADP | cytoplasm | 2.7.2.8 | 537006.5.peg.2503 | -
HYPSUCORNS: putative succinylornthine synthesis (hypothetical reaction) | Ornithine + Succinate -> H2O + N2-Succinyl-L-ornithine | cytoplasm | - | - | -
ARGDC: arginine decarboxylase | L-arginine + H+ -> agmatinium(2+) + CO2 | cytoplasm | 4.1.1.19 | 537006.5.peg.2554 | -
AGMD: Agmantine deiminase | agmatinium(2+) + H2O -> N-Carbamoylputrescine + Ammonium | cytoplasm | 3.5.3.12 | 537006.5.peg.1980 | -
NCPTRCA: N-Carbamoylputrescine amidase | H2O + 2 H+ + N-Carbamoylputrescine -> CO2 + Ammonium + Putrescine | cytoplasm | 3.5.1.53 | 537006.5.peg.1981 | -
EHGLAT: L-Erythro-4-Hydroxyglutamate:2-Oxoglutarate Aminotransferase | 2-Oxoglutarate + erythro-4-hydroxy-L-glutamate(1-) -> 4-hydroxy-2-oxoglutarate(2-) + L-glutamate | cytoplasm | 2.6.1.1 | 537006.5.peg.1769 or 537006.5.peg.2640 or 537006.5.peg.3601 or 537006.5.peg.706 or 537006.5.peg.970 | -
DDPGA: 2-dehydro-3-deoxy-phosphogluconate aldolase | 4-hydroxy-2-oxoglutarate(2-) <-> glyoxylate + Pyruvate | cytoplasm | 4.1.2.14 | 537006.5.peg.317 | -
HYPD: Hydroxyproline dehydratase | trans-4-hydroxy-L-proline -> 1-Pyrroline-5-carboxylate + H2O + H+ | cytoplasm | - | - | -
P5CR: Pyrroline-5-Carboxylate Reductase | 1-Pyrroline-5-carboxylate + 2 H+ + NADPH -> NADP+ + L-proline | cytoplasm | 1.5.1.2 | - | -
P5CRyr: L-ProlineNADP+ 5-oxidoreductase | NADP+ + L-proline <-> 1-Pyrroline-5-carboxylate + 2 H+ + NADPH | cytoplasm | 1.5.1.2 | 537006.5.peg.3228 | -
PRO1x: L-ProlineNAD+ 5-Oxidoreductase | NAD+ + L-proline -> 1-Pyrroline-5-carboxylate + 2 H+ + NADH | cytoplasm | 1.5.1.2, 1.5.99.8 | 537006.5.peg.3228 | -
MTRI: 5-Methylthioribose-1-Phosphate Isomerase | 5-Methylthio-5-deoxy-D-ribose 1-phosphate <-> 5-Methylthio-5-deoxy-D-ribulose 1-phosphate | cytoplasm | 5.3.1.23 | 537006.5.peg.3293 | -
SPMDAT1: Spermidine acetyltransferase | Acetyl-CoA + Spermidine -> N(1)-acetylspermidinium(2+) + CoA + H+ | cytoplasm | 2.3.1.57 | 537006.5.peg.1767 | -
SPMDAT2: Spermidine acetyltransferase (N8) | Acetyl-CoA + Spermidine -> CoA + H+ + N(8)-acetylspermidinium(2+) | cytoplasm | 2.3.1.57, 2.6.1.29 | 537006.5.peg.1767 | -
SUCCITRDSs: N-succinyl-L-citrulline desuccinylase (spontaneous) | H2O + N-succinyl-L-citrulline -> L-citrulline + H+ + Succinate | cytoplasm | - | - | -